Cholesterol metabolism in Escherichia coli 99 1762
Subsystem of AGORA2 Escherichia coli 99 1762, a genome-scale metabolic model of Escherichia coli 99 1762, version 2.01. It holds 5 reactions and 6 genes.

1. Dimethylallyltranstransferase, EC 2.5.1.1
   Dimethylallyl diphosphate + Isopentenyl diphosphate → Geranyl diphosphate + Diphosphate  (cytosol)
   Genes: unknown genes and (WP_000347215.1 or BC32_RS20790) and (WP_001047341.1 or BC32_RS05255)
   Rhea 22411; KEGG R01658; MetaNetX MNXR97512

2. Geranyltranstransferase, EC 2.5.1.10
   Geranyl diphosphate + Isopentenyl diphosphate → Farnesyl diphosphate + Diphosphate  (cytosol)
   Genes: unknown genes and (BC32_RS05255 or WP_001047341.1) and (BC32_RS20790 or WP_000347215.1)) or (BC32_RS20790 or WP_000347215.1)
   Rhea 19364; KEGG R02003; MetaNetX MNXR99634

3. Farnesyltranstransferase, EC 2.5.1.29
   Farnesyl diphosphate + Isopentenyl diphosphate → 2-trans,6-trans,10-trans-geranylgeranyl diphosphate(3-) + Diphosphate  (cytosol)
   Genes: WP_001047341.1 or BC32_RS05255
   MetaNetX MNXR55435

4. Farnesyltranstransferase (Trans, Trans, Cis-Geranylgeranyl Diphosphate-Generating), EC 2.5.1.-
   Farnesyl diphosphate + Isopentenyl diphosphate → Diphosphate + trans,trans,cis-Geranylgeranyl diphosphate  (cytosol)
   Genes: BC32_RS22155
   MetaNetX MNXR99666

5. Squalene epoxidase (nad[c])
   H+ + NADH + O2 + squalene → (S)-2,3-epoxysqualene + H2O + NAD+  (cytosol)
   Genes: WP_000649829.1
   MetaNetX MNXR4898

Genes: WP_000347215.1, BC32_RS20790, WP_001047341.1, BC32_RS05255, BC32_RS22155, WP_000649829.1